Glutamate metabolism in an organism or community that the file does not name
Subsystem of photoautotrophy (WiFuchs/cvmax), a genome-scale metabolic model of an organism or community that the file does not name. It holds 7 reactions and 7 genes.
The model file names no subsystems; reactions are grouped by the subsystem or pathway that their identifiers have in BiGG, VMH, KEGG or MetaCyc, so a group may be only a fragment of its pathway.

1. UTP:N-acetyl-alpha-D-glucosamine-1-phosphate uridylyltransferase (UDPACGLP), EC 2.7.7.23
   N-Acetyl-D-glucosamine 1-phosphate + H+ + UTP ⇌ Diphosphate + UDP-N-acetyl-D-glucosamine  (cytoplasm)
   Genes: maker_Scaffold_1072-snap-gene-0.41

2. glutaminase (GAM), EC 1.4.1.13, 1.4.7.1, 3.5.1.2
   L-Glutamine + H2O → L-Glutamate + Ammonium  (chloroplast)

3. arginine decarboxylase, chloroplast (ARGDh), EC 4.1.1.15
   L-Glutamate + H+ → 4-Aminobutanoate + CO2  (chloroplast)
   Genes: maker_Scaffold_698-snap-gene-0.29

4. glutathione-disulfide reductase, chloroplast (GDRh), EC 1.8.1.7
   Oxidized glutathione + H+ + NADH → 2 Reduced glutathione + NAD+  (chloroplast)
   Genes: maker_Scaffold_371-augustus-gene-0.139

5. 5-phosphoribosylamine:diphosphate phospho-alpha-D-ribosyltransferase, chloroplast (PRDPARh), EC 2.4.2.14
   L-Glutamine + H2O + 5-Phospho-alpha-D-ribose 1-diphosphate → L-Glutamate + 2 H+ + Diphosphate + 5-Phospho-beta-D-ribosylamine  (chloroplast)
   Genes: maker_Scaffold_719-augustus-gene-0.120

6. glutamate dehydrogenase, mitochondria (GDHm), EC 1.4.1.2, 1.4.1.3, 1.4.1.4
   L-Glutamate + H2O + NAD+ → 2-Oxoglutarate + H+ + NADH + Ammonium  (mitochondrion)
   Genes: maker_Scaffold_102-augustus-gene-0.30

7. 4-Aminobutyraldehyde:NAD+ oxidoreductase (ABOR), EC 1.2.1, 1.2.1.3
   4-Aminobutanal + H2O + NADP+ → 4-Aminobutanoate + 2 H+ + NADPH  (mitochondrion)
   Genes: genemark_Scaffold_1312-abinit-gene-0.9 or maker_Scaffold_609-augustus-gene-0.65

Genes: maker_Scaffold_1072-snap-gene-0.41, maker_Scaffold_698-snap-gene-0.29, maker_Scaffold_371-augustus-gene-0.139, maker_Scaffold_719-augustus-gene-0.120, maker_Scaffold_102-augustus-gene-0.30, genemark_Scaffold_1312-abinit-gene-0.9, maker_Scaffold_609-augustus-gene-0.65